One subsystem of Lactobacillus plantarum strain RI-512 (Tjmoutinho/Lactobacillus), a genome-scale metabolic model of Lactiplantibacillus plantarum: 15 reactions and 15 genes.
The model file names no subsystems; reactions are grouped by the subsystem or pathway that their identifiers have in BiGG, VMH, KEGG or MetaCyc, so a group may be only a fragment of its pathway.

1. 5-Amino-2-oxopentanoate:2-oxoglutarate aminotransferase, EC 2.6.1.9
   2-Oxoglutarate + L-histidinol-phosphate <=> L-Glutamate + imidazole acetol-phosphate  (cytosol)
   Genes: 1590_._375_._peg_._288

2. N-Formimino-L-glutamate formiminohydrolase, EC 3.5.3.8
   L-Glutamate + Formamide => H2O + N-Formimino-L-glutamate  (cytosol)
   Genes: 1590_._375_._peg_._2202

3. 5-Formiminotetrahydrofolate:L-glutamate N-formiminotransferase, EC 2.1.2.5
   L-Glutamate + 5-Formiminotetrahydrofolate <=> Tetrahydrofolate + N-Formimino-L-glutamate  (cytosol)
   Genes: 1590_._375_._peg_._1222

4. 1-(5-phospho-D-ribosyl)-ATP:diphosphate phospho-alpha-D-ribosyl-transferase, EC 2.4.2.17
   ATP + PRPP => PPi + H+ + Phosphoribosyl-ATP  (cytosol)
   Genes: 1590_._375_._peg_._297

5. Phosphoribosyl-ATP pyrophosphohydrolase, EC 3.6.1.31
   H2O + Phosphoribosyl-ATP => PPi + 2 H+ + Phosphoribosyl-AMP  (cytosol)
   Genes: 1590_._375_._peg_._289 and 1590_._375_._peg_._290

6. 1-(5-phospho-D-ribosyl)-AMP 1,6-hydrolase, EC 3.5.4.19
   H2O + Phosphoribosyl-AMP <=> phosphoribosylformiminoaicar-phosphate  (cytosol)
   Genes: 1590_._375_._peg_._289 and 1590_._375_._peg_._290

7. N-(5'-Phospho-D-ribosylformimino)-5-amino-1- (5''-phospho-D-ribosyl)-4-imidazolecarboxamide ketol-isomerase, EC 5.3.1.16
   H+ + phosphoribosylformiminoaicar-phosphate <=> phosphoribulosylformimino-AICAR-phosphate  (cytosol)
   Genes: 1590_._375_._peg_._292

8. Imidazole-glycerol-3-phosphate synthase, EC 2.4.2.-, 4.1.3.-, 4.3.2.10
   L-Glutamine + phosphoribulosylformimino-AICAR-phosphate => L-Glutamate + 2 H+ + D-erythro-imidazol-glycerol-phosphate + AICAR  (cytosol)
   Genes: 1590_._375_._peg_._291

9. D-erythro-1-(Imidazol-4-yl)glycerol 3-phosphate hydro-lyase, EC 4.2.1.19
   D-erythro-imidazol-glycerol-phosphate => H2O + imidazole acetol-phosphate  (cytosol)
   Genes: 1590_._375_._peg_._294 or 1590_._375_._peg_._2473

10. L-Histidinol-phosphate phosphohydrolase, EC 3.1.3.15
   H2O + L-histidinol-phosphate => Phosphate + L-Histidinol  (cytosol)
   Genes: 1590_._375_._peg_._298

11. L-Histidinol:NAD+ oxidoreductase, EC 1.1.1.23
   NAD + L-Histidinol <=> NADH + H+ + L-Histidinal  (cytosol)
   Genes: 1590_._375_._peg_._295 or 1590_._375_._peg_._295

12. L-Histidinal:NAD+ oxidoreductase, EC 1.1.1.23
   H2O + NAD + L-Histidinal => NADH + 2 H+ + L-Histidine  (cytosol)
   Genes: 1590_._375_._peg_._295 or 1590_._375_._peg_._295

13. beta-Alanyl-N(pai)-methyl-L-histidine hydrolase, EC 3.4.13.20, 3.4.13.5
   H2O + Anserine <=> beta-Alanine + 1-Methylhistidine  (cytosol)
   Genes: 1590_._375_._peg_._1881

14. N-Formyl-L-aspartate amidohydrolase, EC 3.5.1.15, 3.5.1.8
   H2O + N-Formyl-L-aspartate <=> L-Aspartate + Formate  (cytosol)
   Genes: 1590_._375_._peg_._141

15. Imidazole acetaldehyde:NAD+ oxidoreductase, EC 1.2.1.3
   H2O + NAD + Imidazole acetaldehyde => NADH + 2 H+ + 4-Imidazoleacetate  (cytosol)
   Genes: 1590_._375_._peg_._2974

Genes: 1590_._375_._peg_._288, 1590_._375_._peg_._297, 1590_._375_._peg_._298, 1590_._375_._peg_._295, 1590_._375_._peg_._289, 1590_._375_._peg_._290, 1590_._375_._peg_._1881, 1590_._375_._peg_._292, 1590_._375_._peg_._141, 1590_._375_._peg_._291, 1590_._375_._peg_._2974, 1590_._375_._peg_._2202, 1590_._375_._peg_._294, 1590_._375_._peg_._2473, 1590_._375_._peg_._1222

Subsystem: Histidine metabolism